Pathway: Fatty acid metabolism - Staphylococcus schweitzeri
KEGG pathway ssh01212
Organism: Staphylococcus schweitzeri (Prokaryotes > Bacteria > Bacilli > Staphylococcus)
Derived from the reference map by orthology, which does not show that the pathway is active here.
Class: Pathway map

## Fatty acid biosynthesis, elongation (module M00083, complete in this genome)
1. Acetyl-[acyl-carrier protein] + Malonyl-[acyl-carrier protein] => Acetoacetyl-[acp]. Acetyl-[acyl-carrier protein] + Malonyl-[acyl-carrier protein] <=> Acetoacetyl-[acp] + CO2 + Acyl-carrier protein (R04355, EC 2.3.1.179). Catalysed by 3-oxoacyl-[acyl-carrier-protein] synthase II: fabF (NCTC13712_00925).
2. Acetoacetyl-[acp] => (3R)-3-Hydroxybutanoyl-[acyl-carrier protein]. (3R)-3-Hydroxybutanoyl-[acyl-carrier protein] + NADP+ <=> Acetoacetyl-[acp] + NADPH + H+ (R04533, EC 1.1.1.100). Catalysed by 3-oxoacyl-[acyl-carrier protein] reductase: fabG_1 (NCTC13712_01176), fabG_2 (NCTC13712_01225).
3. (3R)-3-Hydroxybutanoyl-[acyl-carrier protein] => But-2-enoyl-[acyl-carrier protein]. (3R)-3-Hydroxybutanoyl-[acyl-carrier protein] <=> But-2-enoyl-[acyl-carrier protein] + H2O (R04428, EC 4.2.1.59). Catalysed by 3-hydroxyacyl-[acyl-carrier-protein] dehydratase: fabZ (NCTC13712_02040).
4. But-2-enoyl-[acyl-carrier protein] => Butyryl-[acp]. Butyryl-[acp] + NAD+ <=> But-2-enoyl-[acyl-carrier protein] + NADH + H+ (R04429, EC 1.3.1.9). Catalysed by enoyl-[acyl-carrier protein] reductase I: fabI (NCTC13712_00953). Alternatively: Butyryl-[acp] + NADP+ <=> But-2-enoyl-[acyl-carrier protein] + NADPH + H+ (R04430, EC 1.3.1.10). Catalysed by enoyl-[acyl-carrier protein] reductase I: fabI.
5. Butyryl-[acp] + Malonyl-[acyl-carrier protein] => 3-Oxohexanoyl-[acp]. Butyryl-[acp] + Malonyl-[acyl-carrier protein] <=> 3-Oxohexanoyl-[acp] + CO2 + Acyl-carrier protein (R04952, EC 2.3.1.179). Catalysed by 3-oxoacyl-[acyl-carrier-protein] synthase II: fabF.
6. 3-Oxohexanoyl-[acp] => (3R)-3-Hydroxyhexanoyl-[acyl-carrier protein]. (3R)-3-Hydroxyhexanoyl-[acyl-carrier protein] + NADP+ <=> 3-Oxohexanoyl-[acp] + NADPH + H+ (R04953, EC 1.1.1.100). Catalysed by 3-oxoacyl-[acyl-carrier protein] reductase: fabG_1, fabG_2.
7. (3R)-3-Hydroxyhexanoyl-[acyl-carrier protein] => trans-Hex-2-enoyl-[acp]. (3R)-3-Hydroxyhexanoyl-[acyl-carrier protein] <=> trans-Hex-2-enoyl-[acp] + H2O (R04954, EC 4.2.1.59). Catalysed by 3-hydroxyacyl-[acyl-carrier-protein] dehydratase: fabZ.
8. trans-Hex-2-enoyl-[acp] => Hexanoyl-[acp]. Hexanoyl-[acp] + NAD+ <=> trans-Hex-2-enoyl-[acp] + NADH + H+ (R04955, EC 1.3.1.9). Catalysed by enoyl-[acyl-carrier protein] reductase I: fabI. Alternatively: Hexanoyl-[acp] + NADP+ <=> trans-Hex-2-enoyl-[acp] + NADPH + H+ (R04956, EC 1.3.1.10). Catalysed by enoyl-[acyl-carrier protein] reductase I: fabI.
9. Hexanoyl-[acp] + Malonyl-[acyl-carrier protein] => 3-Oxooctanoyl-[acp]. Hexanoyl-[acp] + Malonyl-[acyl-carrier protein] <=> 3-Oxooctanoyl-[acp] + CO2 + Acyl-carrier protein (R04957, EC 2.3.1.179). Catalysed by 3-oxoacyl-[acyl-carrier-protein] synthase II: fabF.
10. 3-Oxooctanoyl-[acp] => (3R)-3-Hydroxyoctanoyl-[acyl-carrier protein]. (3R)-3-Hydroxyoctanoyl-[acyl-carrier protein] + NADP+ <=> 3-Oxooctanoyl-[acp] + NADPH + H+ (R04536, EC 1.1.1.100). Catalysed by 3-oxoacyl-[acyl-carrier protein] reductase: fabG_1, fabG_2.
11. (3R)-3-Hydroxyoctanoyl-[acyl-carrier protein] => trans-Oct-2-enoyl-[acp]. (3R)-3-Hydroxyoctanoyl-[acyl-carrier protein] <=> trans-Oct-2-enoyl-[acp] + H2O (R04537, EC 4.2.1.59). Catalysed by 3-hydroxyacyl-[acyl-carrier-protein] dehydratase: fabZ.
12. trans-Oct-2-enoyl-[acp] => Octanoyl-[acp]. Octanoyl-[acp] + NAD+ <=> trans-Oct-2-enoyl-[acp] + NADH + H+ (R04958, EC 1.3.1.9). Catalysed by enoyl-[acyl-carrier protein] reductase I: fabI. Alternatively: Octanoyl-[acp] + NADP+ <=> trans-Oct-2-enoyl-[acp] + NADPH + H+ (R04959, EC 1.3.1.10). Catalysed by enoyl-[acyl-carrier protein] reductase I: fabI.
13. Octanoyl-[acp] + Malonyl-[acyl-carrier protein] => 3-Oxodecanoyl-[acp]. Octanoyl-[acp] + Malonyl-[acyl-carrier protein] <=> 3-Oxodecanoyl-[acp] + CO2 + Acyl-carrier protein (R04960, EC 2.3.1.179). Catalysed by 3-oxoacyl-[acyl-carrier-protein] synthase II: fabF.
14. 3-Oxodecanoyl-[acp] => (3R)-3-Hydroxydecanoyl-[acyl-carrier protein]. (3R)-3-Hydroxydecanoyl-[acyl-carrier protein] + NADP+ <=> 3-Oxodecanoyl-[acp] + NADPH (R04534, EC 1.1.1.100). Catalysed by 3-oxoacyl-[acyl-carrier protein] reductase: fabG_1, fabG_2.
15. (3R)-3-Hydroxydecanoyl-[acyl-carrier protein] => trans-Dec-2-enoyl-[acp]. (3R)-3-Hydroxydecanoyl-[acyl-carrier protein] <=> trans-Dec-2-enoyl-[acp] + H2O (R04535, EC 4.2.1.59). Catalysed by 3-hydroxyacyl-[acyl-carrier-protein] dehydratase: fabZ.
16. trans-Dec-2-enoyl-[acp] => Decanoyl-[acp]. Decanoyl-[acp] + NAD+ <=> trans-Dec-2-enoyl-[acp] + NADH + H+ (R04961, EC 1.3.1.9). Catalysed by enoyl-[acyl-carrier protein] reductase I: fabI. Alternatively: Decanoyl-[acp] + NADP+ <=> trans-Dec-2-enoyl-[acp] + NADPH + H+ (R04962, EC 1.3.1.10). Catalysed by enoyl-[acyl-carrier protein] reductase I: fabI.
17. Decanoyl-[acp] + Malonyl-[acyl-carrier protein] => 3-Oxododecanoyl-[acp]. Decanoyl-[acp] + Malonyl-[acyl-carrier protein] <=> 3-Oxododecanoyl-[acp] + CO2 + Acyl-carrier protein (R04963, EC 2.3.1.179). Catalysed by 3-oxoacyl-[acyl-carrier-protein] synthase II: fabF.
18. 3-Oxododecanoyl-[acp] => (3R)-3-Hydroxydodecanoyl-[acyl-carrier protein]. (3R)-3-Hydroxydodecanoyl-[acyl-carrier protein] + NADP+ <=> 3-Oxododecanoyl-[acp] + NADPH + H+ (R04964, EC 1.1.1.100). Catalysed by 3-oxoacyl-[acyl-carrier protein] reductase: fabG_1, fabG_2.
19. (3R)-3-Hydroxydodecanoyl-[acyl-carrier protein] => trans-Dodec-2-enoyl-[acp]. (3R)-3-Hydroxydodecanoyl-[acyl-carrier protein] <=> trans-Dodec-2-enoyl-[acp] + H2O (R04965, EC 4.2.1.59). Catalysed by 3-hydroxyacyl-[acyl-carrier-protein] dehydratase: fabZ.
20. trans-Dodec-2-enoyl-[acp] => Dodecanoyl-[acyl-carrier protein]. Dodecanoyl-[acyl-carrier protein] + NAD+ <=> trans-Dodec-2-enoyl-[acp] + NADH + H+ (R04724, EC 1.3.1.9). Catalysed by enoyl-[acyl-carrier protein] reductase I: fabI. Alternatively: Dodecanoyl-[acyl-carrier protein] + NADP+ <=> trans-Dodec-2-enoyl-[acp] + NADPH + H+ (R04725, EC 1.3.1.10). Catalysed by enoyl-[acyl-carrier protein] reductase I: fabI.
21. Dodecanoyl-[acyl-carrier protein] + Malonyl-[acyl-carrier protein] => 3-Oxotetradecanoyl-[acp]. Dodecanoyl-[acyl-carrier protein] + Malonyl-[acyl-carrier protein] <=> 3-Oxotetradecanoyl-[acp] + CO2 + Acyl-carrier protein (R04726, EC 2.3.1.179). Catalysed by 3-oxoacyl-[acyl-carrier-protein] synthase II: fabF.
22. 3-Oxotetradecanoyl-[acp] => (3R)-3-Hydroxytetradecanoyl-[acyl-carrier protein]. (3R)-3-Hydroxytetradecanoyl-[acyl-carrier protein] + NADP+ <=> 3-Oxotetradecanoyl-[acp] + NADPH + H+ (R04566, EC 1.1.1.100). Catalysed by 3-oxoacyl-[acyl-carrier protein] reductase: fabG_1, fabG_2.
23. (3R)-3-Hydroxytetradecanoyl-[acyl-carrier protein] => trans-Tetradec-2-enoyl-[acp]. (3R)-3-Hydroxytetradecanoyl-[acyl-carrier protein] <=> trans-Tetradec-2-enoyl-[acp] + H2O (R04568, EC 4.2.1.59). Catalysed by 3-hydroxyacyl-[acyl-carrier-protein] dehydratase: fabZ.
24. trans-Tetradec-2-enoyl-[acp] => Tetradecanoyl-[acp]. Tetradecanoyl-[acp] + NAD+ <=> trans-Tetradec-2-enoyl-[acp] + NADH + H+ (R04966, EC 1.3.1.9). Catalysed by enoyl-[acyl-carrier protein] reductase I: fabI. Alternatively: Tetradecanoyl-[acp] + NADP+ <=> trans-Tetradec-2-enoyl-[acp] + NADPH + H+ (R04967, EC 1.3.1.10). Catalysed by enoyl-[acyl-carrier protein] reductase I: fabI.
25. Tetradecanoyl-[acp] + Malonyl-[acyl-carrier protein] => 3-Oxohexadecanoyl-[acp]. Tetradecanoyl-[acp] + Malonyl-[acyl-carrier protein] <=> 3-Oxohexadecanoyl-[acp] + CO2 + Acyl-carrier protein (R04968, EC 2.3.1.179). Catalysed by 3-oxoacyl-[acyl-carrier-protein] synthase II: fabF.
26. 3-Oxohexadecanoyl-[acp] => (3R)-3-Hydroxypalmitoyl-[acyl-carrier protein]. (3R)-3-Hydroxypalmitoyl-[acyl-carrier protein] + NADP+ <=> 3-Oxohexadecanoyl-[acp] + NADPH + H+ (R04543, EC 1.1.1.100). Catalysed by 3-oxoacyl-[acyl-carrier protein] reductase: fabG_1, fabG_2.
27. (3R)-3-Hydroxypalmitoyl-[acyl-carrier protein] => trans-Hexadec-2-enoyl-[acp]. (3R)-3-Hydroxypalmitoyl-[acyl-carrier protein] <=> trans-Hexadec-2-enoyl-[acp] + H2O (R04544, EC 4.2.1.59). Catalysed by 3-hydroxyacyl-[acyl-carrier-protein] dehydratase: fabZ.
28. trans-Hexadec-2-enoyl-[acp] => Hexadecanoyl-[acp]. Hexadecanoyl-[acp] + NAD+ <=> trans-Hexadec-2-enoyl-[acp] + NADH + H+ (R04969, EC 1.3.1.9). Catalysed by enoyl-[acyl-carrier protein] reductase I: fabI. Alternatively: Hexadecanoyl-[acp] + NADP+ <=> trans-Hexadec-2-enoyl-[acp] + NADPH + H+ (R04970, EC 1.3.1.10). Catalysed by enoyl-[acyl-carrier protein] reductase I: fabI.

## Fatty acid biosynthesis, initiation (module M00082, complete in this genome)
1. Acetyl-CoA => Malonyl-CoA. ATP + Acetyl-CoA + HCO3- <=> ADP + Orthophosphate + Malonyl-CoA (R00742, EC 6.4.1.2). Catalysed by acetyl-CoA carboxylase, biotin carboxylase subunit: cfiB_2 (NCTC13712_01525), accC (NCTC13712_01600); acetyl-CoA carboxylase carboxyl transferase subunit alpha: accA (NCTC13712_01689); acetyl-CoA carboxylase carboxyl transferase subunit beta: accD (NCTC13712_01690); acetyl-CoA carboxylase biotin carboxyl carrier protein: accB_1 (NCTC13712_01526), accB_2 (NCTC13712_01601).
2. Malonyl-CoA => Malonyl-[acyl-carrier protein]. Malonyl-CoA + Acyl-carrier protein <=> CoA + Malonyl-[acyl-carrier protein] (R01626, EC 2.3.1.39). Catalysed by [acyl-carrier-protein] S-malonyltransferase: fabD (NCTC13712_01175).
3. From the substrate of step 1: Acetyl-CoA => Acetyl-[acyl-carrier protein]. Reaction R01624. No gene is listed for this step.
4. Acetyl-[acyl-carrier protein] + Malonyl-[acyl-carrier protein] => Acetoacetyl-[acp]. Reaction R04355 (fabF), as in step 1 of module M00083.
  Alternative to steps 3-4: Acetyl-CoA + Malonyl-[acyl-carrier protein] => Acetoacetyl-[acp]. Acetyl-CoA + Malonyl-[acyl-carrier protein] <=> Acetoacetyl-[acp] + CoA + CO2 (R10707, EC 2.3.1.180). Catalysed by 3-oxoacyl-[acyl-carrier-protein] synthase III: fabH (NCTC13712_00924).

## Further reactions
  (S)-3-Hydroxyhexadecanoyl-CoA <=> 3-Oxopalmitoyl-CoA. (S)-3-Hydroxyhexadecanoyl-CoA + NAD+ <=> 3-Oxopalmitoyl-CoA + NADH + H+ (R04737, EC 1.1.1.35). Catalysed by 3-hydroxyacyl-CoA dehydrogenase: NCTC13712_00178.
  3-Oxopalmitoyl-CoA <=> Tetradecanoyl-CoA + Acetyl-CoA. Tetradecanoyl-CoA + Acetyl-CoA <=> CoA + 3-Oxopalmitoyl-CoA (R03991, EC 2.3.1.16). Catalysed by acetyl-CoA acyltransferase: thlA (NCTC13712_00177).
  (S)-3-Hydroxytetradecanoyl-CoA <=> 3-Oxotetradecanoyl-CoA. (S)-3-Hydroxytetradecanoyl-CoA + NAD+ <=> 3-Oxotetradecanoyl-CoA + NADH (R04739, EC 1.1.1.35). Catalysed by 3-hydroxyacyl-CoA dehydrogenase: NCTC13712_00178.
  3-Oxotetradecanoyl-CoA <=> Lauroyl-CoA + Acetyl-CoA. Lauroyl-CoA + Acetyl-CoA <=> CoA + 3-Oxotetradecanoyl-CoA (R03858, EC 2.3.1.16). Catalysed by acetyl-CoA acyltransferase: thlA.
  (S)-3-Hydroxydodecanoyl-CoA <=> 3-Oxododecanoyl-CoA. (S)-3-Hydroxydodecanoyl-CoA + NAD+ <=> 3-Oxododecanoyl-CoA + NADH + H+ (R04741, EC 1.1.1.35). Catalysed by 3-hydroxyacyl-CoA dehydrogenase: NCTC13712_00178.
  3-Oxododecanoyl-CoA <=> Decanoyl-CoA + Acetyl-CoA. Decanoyl-CoA + Acetyl-CoA <=> CoA + 3-Oxododecanoyl-CoA (R04742, EC 2.3.1.16). Catalysed by acetyl-CoA acyltransferase: thlA.
  (S)-Hydroxydecanoyl-CoA <=> 3-Oxodecanoyl-CoA. (S)-Hydroxydecanoyl-CoA + NAD+ <=> 3-Oxodecanoyl-CoA + NADH + H+ (R04743, EC 1.1.1.35). Catalysed by 3-hydroxyacyl-CoA dehydrogenase: NCTC13712_00178.
  3-Oxodecanoyl-CoA <=> Octanoyl-CoA + Acetyl-CoA. Octanoyl-CoA + Acetyl-CoA <=> CoA + 3-Oxodecanoyl-CoA (R03778, EC 2.3.1.16). Catalysed by acetyl-CoA acyltransferase: thlA.
  (S)-3-Hydroxyoctanoyl-CoA <=> 3-Oxooctanoyl-CoA. (S)-3-Hydroxyoctanoyl-CoA + NAD+ <=> 3-Oxooctanoyl-CoA + NADH + H+ (R04745, EC 1.1.1.35). Catalysed by 3-hydroxyacyl-CoA dehydrogenase: NCTC13712_00178.
  3-Oxooctanoyl-CoA <=> Hexanoyl-CoA + Acetyl-CoA. Hexanoyl-CoA + Acetyl-CoA <=> CoA + 3-Oxooctanoyl-CoA (R04747, EC 2.3.1.16). Catalysed by acetyl-CoA acyltransferase: thlA.
  (S)-Hydroxyhexanoyl-CoA <=> 3-Oxohexanoyl-CoA. (S)-Hydroxyhexanoyl-CoA + NAD+ <=> 3-Oxohexanoyl-CoA + NADH + H+ (R04748, EC 1.1.1.35). Catalysed by 3-hydroxyacyl-CoA dehydrogenase: NCTC13712_00178.
  3-Oxohexanoyl-CoA <=> Butanoyl-CoA + Acetyl-CoA. Acetyl-CoA + Butanoyl-CoA <=> CoA + 3-Oxohexanoyl-CoA (R01177, EC 2.3.1.16, 2.3.1.9). Catalysed by acetyl-CoA C-acetyltransferase: NCTC13712_00300, NCTC13712_00527; acetyl-CoA acyltransferase: thlA.
  (S)-3-Hydroxybutanoyl-CoA <=> Acetoacetyl-CoA. (S)-3-Hydroxybutanoyl-CoA + NAD+ <=> Acetoacetyl-CoA + NADH + H+ (R01975, EC 1.1.1.35). Catalysed by 3-hydroxyacyl-CoA dehydrogenase: NCTC13712_00178.
  Acetoacetyl-CoA <=> Acetyl-CoA. 2 Acetyl-CoA <=> CoA + Acetoacetyl-CoA (R00238, EC 2.3.1.16, 2.3.1.9). Catalysed by acetyl-CoA C-acetyltransferase: NCTC13712_00300, NCTC13712_00527; acetyl-CoA acyltransferase: thlA.
  Hexadecanoic acid => Palmitoyl-CoA. ATP + Hexadecanoic acid + CoA <=> AMP + Palmitoyl-CoA + Diphosphate (R01280, EC 6.2.1.3). Catalysed by long-chain-fatty-acid---CoA ligase: fadK (NCTC13712_00180).
  Hexadecanoyl-[acp] => 3-Oxostearoyl-[acp]. Hexadecanoyl-[acp] + Malonyl-[acyl-carrier protein] <=> 3-Oxostearoyl-[acp] + Acyl-carrier protein + CO2 (R07762, EC 2.3.1.179). Catalysed by 3-oxoacyl-[acyl-carrier-protein] synthase II: fabF.
  3-Oxostearoyl-[acp] => (3R)-3-Hydroxyoctadecanoyl-[acyl-carrier protein]. 3-Oxostearoyl-[acp] + NADPH + H+ <=> (3R)-3-Hydroxyoctadecanoyl-[acyl-carrier protein] + NADP+ (R07763, EC 1.1.1.100). Catalysed by 3-oxoacyl-[acyl-carrier protein] reductase: fabG_1, fabG_2.
  (3R)-3-Hydroxyoctadecanoyl-[acyl-carrier protein] => (2E)-Octadecenoyl-[acp]. (3R)-3-Hydroxyoctadecanoyl-[acyl-carrier protein] <=> (2E)-Octadecenoyl-[acp] + H2O (R07764, EC 2.3.1.-, 4.2.1.-). Catalysed by 3-hydroxyacyl-[acyl-carrier-protein] dehydratase: fabZ.
  (2E)-Octadecenoyl-[acp] => Octadecanoyl-[acyl-carrier protein]. (2E)-Octadecenoyl-[acp] + NADH + H+ <=> Octadecanoyl-[acyl-carrier protein] + NAD+ (R07765, EC 1.3.1.9). Catalysed by enoyl-[acyl-carrier protein] reductase I: fabI.

## Modules complete in this genome
  beta-Oxidation, acyl-CoA synthesis (M00086)
  Fatty acid biosynthesis, initiation (M00082)
  Fatty acid biosynthesis, elongation (M00083)

## Related pathways
  Citrate cycle (TCA cycle)
